bin_023 (David-Lee86/min-com-choc): L-proline degradation I
Organism: an organism or community that the file does not name
3 reactions and 4 genes.

1. RXN-14903
   an electron-transfer quinone + L-proline => an electron-transfer quinol + H+ + (S)-1-pyrroline-5-carboxylate  (cytosol)
   Genes: (bin_023_contig66_15365_15565_+) or (bin_023_contig66_11850_12215_+) or (bin_023_contig66_12218_14326_+) or (bin_023_contig66_14244_15272_+)

2. L-glutamate 5-semialdehyde dehydratase (spontaneous) (SPONTPRO-RXN)
   H+ + H2O + (S)-1-pyrroline-5-carboxylate <=> L-glutamate-5-semialdehyde  (cytosol)

3. L-Glutamate 5-semialdehyde:NAD+ oxidoreductase (RXN-14116)
   L-glutamate-5-semialdehyde + H2O + NAD+ => L-glutamate + NADH + 2 H+  (cytosol)
   Genes: (bin_023_contig66_15365_15565_+) or (bin_023_contig66_11850_12215_+) or (bin_023_contig66_12218_14326_+) or (bin_023_contig66_14244_15272_+)

Genes: bin_023_contig66_15365_15565_+, bin_023_contig66_11850_12215_+, bin_023_contig66_12218_14326_+, bin_023_contig66_14244_15272_+